One subsystem of lane122s000604_bin.2.o (franciscozorrilla/soil_auxo), a genome-scale metabolic model of an organism or community that the file does not name: 35 reactions.
The model file names no subsystems; reactions are grouped by the subsystem or pathway that their identifiers have in BiGG, VMH, KEGG or MetaCyc, so a group may be only a fragment of its pathway.

- L-alanine-D-glutamate-meso-2,6-diaminoheptanedioate-D-alanine [extracellular space] ⇌ L-alanine-D-glutamate-meso-2,6-diaminoheptanedioate-D-alanine [periplasm]. LalaDgluMdapDala (pentapeptide) transport via diffusion (extracellular to periplasm), no gene assigned. MetaNetX MNXR95051.
- Agmatine [extracellular space] ⇌ Agmatine [periplasm]. Agmatine transport via diffusion (extracellular to periplasm), no gene assigned. MetaNetX MNXR95556.
- L-Alanine [extracellular space] ⇌ L-Alanine [periplasm]. L-alanine transport via diffusion (extracellular to periplasm), no gene assigned. MetaNetX MNXR95706.
- N-Acetyl-D-glucosamine(anhydrous)N-Acetylmuramic acid [extracellular space] ⇌ N-Acetyl-D-glucosamine(anhydrous)N-Acetylmuramic acid [periplasm]. GlcNAc-anhMurNAc transport via diffusion (extracellular to periplasm), no gene assigned. MetaNetX MNXR95839.
- Butyrate (n-C4:0) [extracellular space] ⇌ Butyrate (n-C4:0) [periplasm]. Butyrate transport via diffusion (extracellular to periplasm), no gene assigned. MetaNetX MNXR96352.
- Cadmium [extracellular space] ⇌ Cadmium [periplasm]. Cadmium (Cd+2) transport via diffusion (extracellular to periplasm), no gene assigned. Rhea 28707, 28708; MetaNetX MNXR96499.
- Choline [extracellular space] ⇌ Choline [periplasm]. Choline transport via diffusion (extracellular to periplasm), no gene assigned. Rhea 32751, 32752; MetaNetX MNXR96693.
- Chloride [extracellular space] ⇌ Chloride [periplasm]. Chloride (Cl-1) transport via diffusion (extracellular to periplasm), no gene assigned. Rhea 29823, 29824; MetaNetX MNXR96797.
- CO2 [extracellular space] ⇌ CO2 [periplasm]. CO2 transport via diffusion (extracellular to periplasm), spontaneous (no gene). MetaNetX MNXR96810.
- Co2+ [extracellular space] ⇌ Co2+ [periplasm]. Cobalt (Co+2) transport via diffusion (extracellular to periplasm), no gene assigned. Rhea 28578, 28579; MetaNetX MNXR96821.
- Cu+ [extracellular space] ⇌ Cu+ [periplasm]. Copper (Cu+1) transport via diffusion (extracellular to periplasm), no gene assigned. MetaNetX MNXR96954.
- L-Cysteine [extracellular space] ⇌ L-Cysteine [periplasm]. L-cysteine transport via diffusion (extracellular to periplasm), no gene assigned. Rhea 29655, 29656; MetaNetX MNXR97029.
- Glycerophosphoglycerol [extracellular space] ⇌ Glycerophosphoglycerol [periplasm]. Glycerophoglycerol transport via diffusion (extracellular to periplasm), no gene assigned. MetaNetX MNXR99886.
- D-Glucuronate [extracellular space] ⇌ D-Glucuronate [periplasm]. D-glucuronat transport via diffusion (extracellular to periplasm), no gene assigned. MetaNetX MNXR100235.
- D-Glucose [extracellular space] ⇌ D-Glucose [periplasm]. Glucose transport via diffusion (extracellular to periplasm), no gene assigned. MetaNetX MNXR100188.
- Glycerol 3-phosphate [extracellular space] ⇌ Glycerol 3-phosphate [periplasm]. Glycerol-3-phosphate transport via diffusion (extracellular to periplasm), no gene assigned. Rhea 34967, 34968; MetaNetX MNXR100308.
- Reduced glutathione [extracellular space] ⇌ Reduced glutathione [periplasm]. Glutathione transport via diffusion (extracellular to periplasm), no gene assigned. MetaNetX MNXR100449.
- H2O [extracellular space] ⇌ H2O [periplasm]. H2O transport via diffusion (extracellular to periplasm), spontaneous (no gene). Rhea 29667, 29668; MetaNetX MNXR98641.
- Mercury charged 2 [extracellular space] ⇌ Mercury charged 2 [periplasm]. Mercury (Hg+2) transport via diffusion (extracellular to periplasm), no gene assigned. Rhea 32815, 32816; MetaNetX MNXR100625.
- L-Histidine [extracellular space] ⇌ L-Histidine [periplasm]. L-histidine transport via diffusion (extracellular to periplasm), no gene assigned. MetaNetX MNXR100649.
- Lactose [extracellular space] ⇌ Lactose [periplasm]. Lactose transport via diffusion (extracellular to periplasm), no gene assigned. MetaNetX MNXR101027.
- L-Methionine [extracellular space] ⇌ L-Methionine [periplasm]. L-methionine transport via diffusion (extracellular to periplasm), no gene assigned. MetaNetX MNXR101493.
- Magnesium [extracellular space] ⇌ Magnesium [periplasm]. Magnesium (Mg+2) transport via diffusion (extracellular to periplasm), no gene assigned. Rhea 29827, 29828; MetaNetX MNXR101507.
- Ammonium [extracellular space] ⇌ Ammonium [periplasm]. Ammonia transport via diffusion (extracellular to periplasm), spontaneous (no gene). Rhea 28747, 28748; MetaNetX MNXR101950.
- Nitrite [extracellular space] ⇌ Nitrite [periplasm]. Nitrite transport via diffusion (extracellular to periplasm), no gene assigned. Rhea 28983, 28984; MetaNetX MNXR101912.
- O2 [extracellular space] ⇌ O2 [periplasm]. Oxygen transport via diffusion (extracellular to periplasm), spontaneous (no gene). MetaNetX MNXR102090.
- Ornithine [extracellular space] ⇌ Ornithine [periplasm]. Ornithine transport via diffusion (extracellular to periplasm), no gene assigned. MetaNetX MNXR102223.
- L-Prolinylglycine [extracellular space] ⇌ L-Prolinylglycine [periplasm]. L-Prolinylglycine transport via diffusion (extracellular to periplasm), no gene assigned. MetaNetX MNXR103191.
- Putrescine [extracellular space] ⇌ Putrescine [periplasm]. Putrescine transport via diffusion (extracellular to periplasm), no gene assigned. MetaNetX MNXR103339.
- D-Ribose [extracellular space] ⇌ D-Ribose [periplasm]. Ribose transport via diffusion (extracellular to periplasm), no gene assigned. MetaNetX MNXR104036.
- Sulfite [extracellular space] ⇌ Sulfite [periplasm]. Sulfite transport via diffusion (extracellular to periplasm), no gene assigned. MetaNetX MNXR104460.
- Taurine [extracellular space] ⇌ Taurine [periplasm]. Taurine transport via diffusion (extracellular to periplasm), no gene assigned. MetaNetX MNXR104733.
- Tetrathionate [extracellular space] ⇌ Tetrathionate [periplasm]. Tetrathionate transport via diffusion extracellular to periplasm, no gene assigned. MetaNetX MNXR104796.
- L-Valine [extracellular space] ⇌ L-Valine [periplasm]. L-valine transport via diffusion (extracellular to periplasm), no gene assigned. Rhea 29703, 29704; MetaNetX MNXR105190.
- Copper [extracellular space] ⇌ Copper [periplasm]. Copper (Cu+2) transport via diffusion (extracellular to periplasm), no gene assigned. Rhea 28703, 28704; MetaNetX MNXR96951.

Subsystem: Transport, Outer Membrane Porin